Reactions with no subsystem in an organism or community that the file does not name
Subsystem of HOT1A3_5OrMore_gapfill_model_SEED_model (wosnat/HOT1A3-model), a genome-scale metabolic model of an organism or community that the file does not name. It holds 72 reactions and 23 genes.

1. citrate hydroxymutase, EC 4.2.1.3
   Citrate -> Isocitrate  (cytosol_0)
   Genes: ACZ81_RS03425 or ACZ81_RS03455

2. Dihydrolipoamide:NAD+ oxidoreductase, EC 1.8.1.4
   NAD + Dihydrolipoamide <-> NADH + H+ + Lipoamide  (cytosol_0)
   Genes: ACZ81_RS14645

3. O3 acetyl L serine thiosulfate 2 amino 2 carboxyethyltransferase reducing L cysteine forming, EC 2.5.1.47, 2.5.1.49
   H2S2O3 + O-Acetyl-L-serine + trdrd -> Acetate + H+ + Sulfite + L-Cysteine + trdox  (cytosol_0)
   Genes: ACZ81_RS10910

4. phosphopantothenate-cysteine ligase
   L-Cysteine + CTP + 4-phosphopantothenate -> CDP + H+ + Phosphate + (R)-4'-Phosphopantothenoyl-L-cysteine  (cytosol_0)
   Genes: unknown gene

5. thiazole phosphate synthesis
   ATP + L-Tyrosine + 1-deoxy-D-xylulose5-phosphate + L-Cysteine -> H2O + CO2 + PPi + L-Alanine + 4-Hydroxy-benzylalcohol + 2 H+ + 4-Methyl-5--2-phosphoethyl-thiazole + AMP  (cytosol_0)
   Genes: unknown gene

6. GramNegativeBiomass auto biomass
   0.0143233 dGTP + 0.00280616 GSH + 0.00280616 Pyridoxal phosphate + 0.00280616 Fe2+ + 0.00280616 TPP + 0.00280616 NAD + 0.00280616 Riboflavin + Protein biosynthesis + 0.00280616 Heme + 0.00280616 Mg + 0.00280616 Sulfate + 0.00280616 Co2+ + 0.00280616 FMN + 0.0177198 TTP + 0.241799 L-Isoleucine + 0.0311453 phosphatidylethanolamine dioctadecanoyl + 0.0177198 dATP + 0.0841036 CTP + 0.0792636 L-Histidine + 0.127801 L-Methionine + 0.00280616 2-Demethylmenaquinone 8 + 0.00280616 Siroheme + 0.211073 L-Threonine + 0.00280616 Putrescine + 0.0311453 Phosphatidylglycerol dioctadecanoyl + 0.00280616 S-Adenosyl-L-methionine + 0.00280616 fe3 + 0.00280616 NADP + 0.120677 L-Tyrosine + 0.00280616 Ubiquinone-8 + 0.200831 L-Aspartate + 0.00280616 Mn2+ + 0.0143233 dCTP + 0.0250106 core oligosaccharide lipid A + 0.285438 L-Lysine + 0.00280616 Zn2+ + 0.154519 L-Phenylalanine + 0.0761465 L-Cysteine + 0.219088 L-Glutamate + 0.219088 L-Glutamine + 0.00280616 BIOT + 0.184355 L-Proline + 35.5403 H2O + 0.352233 L-Valine + 0.00280616 FAD + 0.00280616 10-Formyltetrahydrofolate + 0.0472019 L-Tryptophan + 40.1102 ATP + 0.00280616 Tetrahydrofolate + 0.00280616 Menaquinone 8 + 0.0250106 Bactoprenyl diphosphate + 0.200831 L-Asparagine + 0.375389 L-Leucine + 0.00280616 Ca2+ + 0.179456 L-Serine + 0.0250106 Peptidoglycan polymer (n subunits) + 0.246697 L-Arginine + 0.00280616 5-Methyltetrahydrofolate + 0.0908319 UTP + RNA transcription + 0.0311453 Stearoylcardiolipin (B. subtilis) + 0.00280616 Cl- + 0.135407 GTP + 0.427934 L-Alanine + 0.00280616 Spermidine + 0.00280616 Calomide + 0.00280616 CoA + 0.00280616 K+ + 0.00280616 ACP + 0.00280616 UDP-N-acetylglucosamine + DNA replication + 0.50987 Glycine + 0.00280616 Cu2+ -> 39.9972 Phosphate + 0.00280616 Dimethylbenzimidazole + Biomass + 0.00280616 apo-ACP + 0.00280616 Cobinamide + 40 ADP + 0.484604 PPi + 0.0250106 Peptidoglycan polymer (n-1 subunits) + 40 H+  (cytosol_0)

7. Peptidoglycan subunit synthesis
   Peptidoglycan polymer (n-1 subunits) + Undecaprenyl-diphospho-N-acetylmuramoyl--N-acetylglucosamine-L-ala-D-glu-meso-2-6-diaminopimeloyl-D-ala-D-ala -> Bactoprenyl diphosphate + Peptidoglycan polymer (n subunits)  (cytosol_0)
   Genes: unknown gene

8. 4-hydroxy-benzyl-alcohol dehydrogenase
   NAD + 4-Hydroxy-benzylalcohol -> NADH + p-Hydroxybenzaldehyde + H+  (cytosol_0)
   Genes: unknown gene

9. ATP L selenomethione S adenosyltransferase, EC 2.5.1.6
   H2O + ATP + Selenomethionine -> Phosphate + PPi + H+ + Se-Adenosylselenomethionine  (cytosol_0)
   Genes: ACZ81_RS03930

10. Adenosine 3 5 bisphosphate 3 phosphohydrolase, EC 3.1.3.7
   H2O + Adenosine 3-5-bisphosphate -> Phosphate + AMP  (cytosol_0)
   Genes: ACZ81_RS19370 or ACZ81_RS06085

11. rxn04132
   H2O + 5-Hydroxyisourate -> CO2 + H+ + (R)-Allantoin  (cytosol_0)
   Genes: unknown gene

12. methanol hydrogen peroxide oxidoreductase, EC 1.11.1.21, 1.11.1.6, 1.11.1.7
   H2O2 + Methanol <-> 2 H2O + Formaldehyde  (cytosol_0)
   Genes: ACZ81_RS16130 or ACZ81_RS16920 or ACZ81_RS11995 or ACZ81_RS02015

13. L phenylalanine tetrahydrobiopterin oxygen oxidoreductase4 hydroxylating, EC 1.14.16.1
   O2 + L-Phenylalanine + Tetrahydrobiopterin -> L-Tyrosine + 4a-Hydroxytetrahydrobiopterin  (cytosol_0)
   Genes: ACZ81_RS05480

14. 4a-hydroxytetrahydrobiopterin hydro-lyase, EC 4.2.1.96
   4a-Hydroxytetrahydrobiopterin <-> H2O + Dihydrobiopterin  (cytosol_0)
   Genes: ACZ81_RS08725

15. 3-isopropylmalate dehydratase, EC 4.2.1.33
   2-Isopropylmalate <-> 3-Isopropylmalate  (cytosol_0)
   Genes: ACZ81_RS04550 or ACZ81_RS04555

16. 3-isopropylmalate dehydrogenase, EC 1.1.1.85
   NAD + 3-Isopropylmalate -> NADH + CO2 + 4MOP  (cytosol_0)
   Genes: ACZ81_RS04560

17. L-Histidinol:NAD+ oxidoreductase, EC 1.1.1.23
   H2O + 2 NAD + L-Histidinol <-> 2 NADH + 3 H+ + L-Histidine  (cytosol_0)
   Genes: ACZ81_RS12710

18. Cyanate aminohydrolase, EC 4.2.1.104
   3 H+ + H2CO3 + Cyanate -> 2 CO2 + NH3  (cytosol_0)
   Genes: ACZ81_RS07385

19. rxn04133
   H2O + 5-Hydroxyisourate -> CO2 + H+ + Allantoin  (cytosol_0)
   Genes: unknown gene

20. 4-(phosphonooxy)threonine:NAD oxidoreductase, EC 1.1.1.262
   NAD + 4-(Phosphonooxy)-threonine -> NADH + CO2 + 3-Amino-2-oxopropyl phosphate  (cytosol_0)
   Genes: ACZ81_RS03495

21. enterobactin Fe(III) binding (spontaneous)
   Enterobactin + fe3 -> Fe-enterochlin  (extracellular_0)
   Genes: unknown gene

22. pyridoxine 5'-phosphate oxidase (anaerboic
   Pyridoxine phosphate + NAD -> NADH + Pyridoxal phosphate + H+  (cytosol_0)
   Genes: unknown gene

23. nitrite Reductase (Menaquinole-8, periplasm)
   2 H+ + Nitrite + 3 Menaquinol 8 -> 3 Menaquinone 8 + NH3 + 2 H2O  (cytosol_0)
   Genes: unknown gene

24. 4-amino-2-methyl-5-phosphomethylpyrimidine synthetase
   H2O + AIR -> 4-Amino-5-phosphomethyl-2-methylpyrimidine + 2 Formate + 4 H+  (cytosol_0)
   Genes: unknown gene

25. diaminopimelate dehydrogenase
   tetrahydrodipicolinate + 2 H+ + NADPH + NH3 -> NADP + meso-2,6-Diaminopimelate  (cytosol_0)
   Genes: unknown gene

26. Biotin synthase
   2 NAD + Dethiobiotin + H2S + H2O + ATP -> BIOT + 3 H+ + AMP + PPi + 2 NADH  (cytosol_0)
   Genes: unknown gene

27. Fatty acid oxidation (n-C16:1)
   2 H+ + AMP + PPi + 6 FADH2 + 7 NADH + 8 Acetyl-CoA -> 7 NAD + 6 FAD + ATP + hexadecenoate + 7 H2O + 8 CoA  (cytosol_0)
   Genes: unknown gene

28. acyl-[acyl-carrier-protein] synthetase  (n-C16:1), EC 6.2.1.20
   hexadecenoate + ACP + ATP -> Hexadecenoyl-ACP + 2 H+ + AMP + PPi  (cytosol_0)
   Genes: unknown gene

29. Hexadecanoyl-[acyl-carrier protein]:malonyl-CoA  C-acyltransferase
   Hexadecenoyl-ACP + NADH + H+ -> NAD + Palmitoyl-ACP  (cytosol_0)
   Genes: unknown gene

30. fatty-acyl-ACP synthase (n-C18:0ACP), mitochondrial
   Malonyl-acyl-carrierprotein- + 2 NADPH + Palmitoyl-ACP + 2 H+ -> Octadecanoyl-ACP + ACP + H2O + CO2 + 2 NADP  (cytosol_0)
   Genes: unknown gene

31. [Acyl-carrier-protein] acetyltransferase
   Lauroyl-CoA + ACP -> Dodecanoyl-ACP + CoA  (cytosol_0)
   Genes: unknown gene

32. Acyl carrier protein acetyltransferase
   Myristoyl-CoA + ACP -> Myristoyl-ACP + CoA  (cytosol_0)
   Genes: unknown gene

33. 1-octadecanoyl-sn-glycerol 3-phosphate O-acyltransferase (n-C18:0), EC 2.3.1.51
   Octadecanoyl-ACP + 1-octadecanoyl-sn-glycerol 3-phosphate + 2 H+ -> ACP + 1,2-dioctadecanoyl-sn-glycerol 3-phosphate  (cytosol_0)
   Genes: unknown gene

34. cardiolipin hydrolase (periplasm, n-C18:0)
   Phosphatidylglycerol dioctadecanoyl + 1,2-dioctadecanoyl-sn-glycerol 3-phosphate -> H2O + cardiolipin tetraoctadecanoyl  (cytosol_0)
   Genes: unknown gene

35. cardiolipin synthase (periplasmic, n-C18:0)
   Glycerol + cardiolipin tetraoctadecanoyl -> 2 Phosphatidylglycerol dioctadecanoyl  (cytosol_0)
   Genes: unknown gene

36. stearoyl-cardiolipin synthase
   2 Phosphatidylglycerol dioctadecanoyl -> Glycerol + Stearoylcardiolipin (B. subtilis)  (cytosol_0)
   Genes: unknown gene

37. CDP-Diacylglycerol pyrophostatase (n-C18:0), EC 3.6.1.26
   CMP + 1,2-dioctadecanoyl-sn-glycerol 3-phosphate + H+ -> H2O + CDP-1,2-dioctadecanoylglycerol  (cytosol_0)
   Genes: unknown gene

38. Phosphatidylserine syntase (n-C18:0), EC 2.7.8.8
   L-Serine + CDP-1,2-dioctadecanoylglycerol -> CMP + 2 H+ + phosphatidylserine dioctadecanoyl  (cytosol_0)
   Genes: unknown gene

39. Phosphatidylserine decarboxylase (n-C18:0), EC 4.1.1.65
   2 H+ + phosphatidylserine dioctadecanoyl -> phosphatidylethanolamine dioctadecanoyl + CO2  (cytosol_0)
   Genes: unknown gene

40. glycerol-3-phosphate acyltransferase (C18:0), EC 2.3.1.15
   Glycerol-3-phosphate + H+ + Octadecanoyl-ACP -> 1-octadecanoyl-sn-glycerol 3-phosphate + ACP  (cytosol_0)
   Genes: unknown gene

41. fatty-acid--CoA ligase (hexadecenoate), peroxisomal
   ATP + hexadecenoate + CoA -> AMP + PPi + Hexadecenoyl-CoA  (cytosol_0)
   Genes: unknown gene

42. hexadecenoyl-coa cis-trans isomerization, EC 5.3.3.8
   Hexadecenoyl-CoA -> (2E)-Hexadecenoyl-CoA + H+  (cytosol_0)
   Genes: unknown gene

43. sn-Glycerol-3-phosphate:D-glucose 6-phosphotransferase, EC 2.7.1.142
   Glycerol-3-phosphate + D-Glucose -> Glycerol + D-glucose-6-phosphate  (cytosol_0)
   Genes: unknown gene

44. D glucose 6 phosphate aldose ketose isomerase, EC 5.3.1.9
   D-glucose-6-phosphate <-> D-fructose-6-phosphate  (cytosol_0)
   Genes: ACZ81_RS15045

45. Aspartate oxidase
   FAD + L-Aspartate -> FADH2 + Iminoaspartate  (cytosol_0)
   Genes: unknown gene

46. LPS heptose kinase I (LPS core synthesis)
   ATP + heptosyl-heptosyl-kdo2-lipidA -> phospho-heptosyl-heptosyl-kdo2-lipidA + 4 H+ + ADP  (cytosol_0)
   Genes: unknown gene

47. heptosyltransferase III (LPS core synthesis)
   phospho-heptosyl-heptosyl-kdo2-lipidA + ADP-L-glycero-D-manno-heptose -> ADP + heptosyl-phospho-heptosyl-heptosyl-kdo2-lipidA  (cytosol_0)
   Genes: unknown gene

48. LPS heptose kinase II (LPS core synthesis)
   heptosyl-phospho-heptosyl-heptosyl-kdo2-lipidA + ATP -> phospho-heptosyl-phospho-heptosyl-heptosyl-kdo2-lipidA + ADP + H+  (cytosol_0)
   Genes: unknown gene

49. 3-deoxy-D-manno-octulosonic acid transferase III (LPS core biosynthesis)
   CMP-KDO + phospho-heptosyl-phospho-heptosyl-heptosyl-kdo2-lipidA -> CMP + kdo-phospho-heptosyl-phospho-heptosyl-heptosyl-kdo2-lipidA + H+  (cytosol_0)
   Genes: unknown gene

50. rhamnosyltransferase I (LPS core biosynthesis)
   4 H+ + kdo-phospho-heptosyl-phospho-heptosyl-heptosyl-kdo2-lipidA + dTDP-rhamnose -> dTDP + inner core oligosaccharide lipid A  (cytosol_0)
   Genes: unknown gene

51. glucosyltransferase I (LPS core synthesis)
   inner core oligosaccharide lipid A + UDP-glucose -> UDP + glucosyl-inner core oligosaccharide lipid A + 4 H+  (cytosol_0)
   Genes: unknown gene

52. galactosyltransferase I (LPS core synthesis)
   UDP-glucose + glucosyl-inner core oligosaccharide lipid A -> galactosyl-glucosyl-inner core oligosaccharide lipid A + UDP  (cytosol_0)
   Genes: unknown gene

53. glucosyltransferase II (LPS core synthesis)
   UDP-glucose + galactosyl-glucosyl-inner core oligosaccharide lipid A -> glucosyl-galactosyl-glucosyl-inner core oligosaccharide lipid A + UDP  (cytosol_0)
   Genes: unknown gene

54. glucosyltransferase III (LPS core synthesis)
   glucosyl-galactosyl-glucosyl-inner core oligosaccharide lipid A + UDP-glucose -> UDP + glucosyl-glucosyl-galactosyl-glucosyl-inner core oligosaccharide lipid A  (cytosol_0)
   Genes: unknown gene

55. heptosyltransferase IV (LPS core synthesis)
   ADP-L-glycero-D-manno-heptose + glucosyl-glucosyl-galactosyl-glucosyl-inner core oligosaccharide lipid A -> core oligosaccharide lipid A + ADP  (cytosol_0)
   Genes: unknown gene

56. Glycolate:(FAD) 2-oxidoreductase, EC 1.1.99.14
   Glycolate + FAD + H+ -> FADH2 + Glyoxalate  (cytosol_0)
   Genes: unknown gene

57. RXN-13329
   NH3 + Glyoxalate -> H2O + Iminoglycine  (cytosol_0)
   Genes: unknown gene

58. Protein biosynthesis
   -> Protein biosynthesis  (cytosol_0)
   Genes: unknown gene

59. 2C methyl D erythritol 2 4 cyclodiphosphate dehydratase
   NADH + H+ + 2-C-methyl-D-erythritol2-4-cyclodiphosphate -> H2O + NAD + 1-Hydroxy-2-methyl-2-butenyl 4-diphosphate  (cytosol_0)
   Genes: unknown gene

60. ITP:Sedoheptulose 7-phosphate 1-phosphotransferase, EC 2.7.1.11
   H+ + IDP + Sedoheptulose 1,7-bisphosphate -> ITP + Sedoheptulose7-phosphate  (cytosol_0)
   Genes: unknown gene

61. 2-succinyl-6-hydroxy-2,4-cyclohexadiene-1-carboxylate synthase
   Isochorismate + 4-Oxobutanoate -> SHCHC + Pyruvate  (cytosol_0)
   Genes: unknown gene

62. 2-Acetolactate pyruvate-lyase (carboxylating), EC 2.2.1.6
   TPP + ALCTT <-> Pyruvate + 2-Hydroxyethyl-ThPP  (cytosol_0)
   Genes: ACZ81_RS18265 or ACZ81_RS02230

63. (S)-2-Aceto-2-hydroxybutanoate pyruvate-lyase (carboxylating), EC 2.2.1.6
   2-Oxobutyrate + 2-Hydroxyethyl-ThPP <-> TPP + 2-Aceto-2-hydroxybutanoate  (cytosol_0)
   Genes: ACZ81_RS18265 or ACZ81_RS02230

64. O-Succinylbenzoyl-CoA 1,4-dihydroxy-2-naphthoate-lyase, EC 4.1.3.36
   Succinylbenzoyl-CoA -> 1-4-Dihydroxy-2-naphthoate + CoA  (cytosol_0)
   Genes: unknown gene

65. 2-octaprenylphenol hydroxylase
   2 2-Octaprenylphenol + O2 -> 2 2-Octaprenyl-6-hydroxyphenol  (cytosol_0)
   Genes: unknown gene

66. riboflavin synthase alpha chain
   5-Amino-6--5-phosphoribitylaminouracil + 4--1-D-Ribitylamino-5-aminouracil -> 2 6-7-Dimethyl-8--1-D-ribityllumazine + Phosphate  (cytosol_0)
   Genes: unknown gene

67. RNA transcription
   -> RNA transcription  (cytosol_0)
   Genes: unknown gene

68. UDP-N-acetyl-D-glucosamine pyrophosphohydrolase (periplasm), EC 3.6.1.45
   N-Acetyl-D-glucosamine1-phosphate + UMP + 2 H+ -> H2O + UDP-N-acetylglucosamine  (cytosol_0)
   Genes: unknown gene

69. DNA replication
   -> DNA replication  (cytosol_0)
   Genes: unknown gene

70. adenylate kinase (Inorganic triphosphate)
   Triphosphate + AMP -> ADP + PPi  (cytosol_0)
   Genes: unknown gene

71. biotin-carboxyl-carrier-protein:carbon-dioxide ligase (ADP-forming), EC 6.3.4.14
   ATP + H2CO3 + Holo-[carboxylase] -> ADP + Phosphate + H+ + Carboxybiotin-carboxyl-carrier protein  (cytosol_0)
   Genes: ACZ81_RS19120

72. Acetyl-CoA:carbon-dioxide ligase (ADP-forming), EC 6.4.1.2
   Acetyl-CoA + Carboxybiotin-carboxyl-carrier protein -> Malonyl-CoA + Holo-[carboxylase]  (cytosol_0)
   Genes: unknown gene